One subsystem of mbry_add_from_modelseed_4.xml_model (xinlia/BuildGEM), a genome-scale metabolic model of Methylocystis bryophila: 12 reactions.
The model file names no subsystems; reactions are grouped by the subsystem or pathway that their identifiers have in BiGG, VMH, KEGG or MetaCyc, so a group may be only a fragment of its pathway.

1. (S)-malate:NAD+ oxidoreductase, EC 1.1.1.299, 1.1.1.37
   NAD + L-Malate ⇌ NADH + Oxaloacetate + H+  (cytosol)

2. acetyl-CoA:oxaloacetate C-acetyltransferase (thioester-hydrolysing), EC 4.1.3.7, 2.3.3.1, 2.3.3.3, 2.3.3.16
   CoA + H+ + Citrate ⇌ H2O + Acetyl-CoA + Oxaloacetate  (cytosol)

3. citrate hydro-lyase (cis-aconitate-forming), EC 4.2.1.3, 4.2.1.4
   Citrate ⇌ H2O + cis-Aconitate  (cytosol)

4. isocitrate hydro-lyase (cis-aconitate-forming), EC 4.2.1.3
   Isocitrate ⇌ cis-Aconitate + H2O  (cytosol)

5. Isocitrate:NADP+ oxidoreductase (decarboxylating), EC 1.1.1.42
   Isocitrate + NADP ⇌ NADPH + H+ + Oxalosuccinate  (cytosol)

6. oxalosuccinate carboxy-lyase (2-oxoglutarate-forming), EC 4.1.1.-, 1.1.1.42
   Oxalosuccinate + H+ ⇌ CO2 + 2-Oxoglutarate  (cytosol)

7. 2-Oxoglutarate:Thiamin diphosphate 2-oxidoreductase(decarboxylating, EC 1.2.4.2
   2-Oxoglutarate + TPP + H+ → 3-Carboxy-1-hydroxypropyl-ThPP + CO2  (cytosol)

8. 3-Carboxy-1-hydroxypropyl-ThPP:lipoamde, EC 1.2.4.2
   Lipoamide + 3-Carboxy-1-hydroxypropyl-ThPP → S-Succinyldihydrolipoamide + TPP  (cytosol)

9. succinyl-CoA:enzyme N6-(dihydrolipoyl)lysine S-succinyltransferase, EC 2.3.1.61
   Succinyl-CoA + Dihydrolipoamide ⇌ CoA + S-Succinyldihydrolipoamide  (cytosol)

10. Succinate:ubiquinone oxidoreductase, EC 1.3.5.1
   Q + Succinate ⇌ QH2 + Fumarate  (cytosol)

11. (S)-malate hydro-lyase (fumarate-forming), EC 4.2.1.2
   L-Malate ⇌ Fumarate + H2O  (cytosol)

12. Succinate:CoA ligase (ADP-forming), EC 6.2.1.5
   Succinate + ATP + CoA ⇌ ADP + Phosphate + Succinyl-CoA  (cytosol)

Subsystem: Citrate cycle (TCA cycle)